modelKMX_Amylase (edkerk/pcSecYeastSpecies): Reactions with no subsystem (part 85 of 106)
Organism: an organism or community that the file does not name
17128 reactions and 738 genes.

15494. r_KLMA_60271_peptide_translation
   763 ATP + 1526 H2O + 763 GTP + 32 Val-tRNA(Val) + 24 Ile-tRNA(Ile) + 32 Leu-tRNA(Leu) + 6 Trp-tRNA(Trp) + 7 Met-tRNA(Met) + 3 Cys-tRNA(Cys) + 3 His-tRNA(His) + 11 Tyr-tRNA(Tyr) + 23 Ala-tRNA(Ala) + 24 Asn-tRNA(Asn) + 12 Gln-tRNA(Gln) + 27 Gly-tRNA(Gly) + 34 Lys-tRNA(Lys) + 10 Phe-tRNA(Phe) + 17 Pro-tRNA(Pro) + 36 Ser-tRNA(Ser) + 23 Thr-tRNA(Thr) + 21 Asp-tRNA(Asp) + 14 s_0428 + 22 s_0748 -> 1526 H+ + 763 ADP + 1526 phosphate + 763 GDP + 32 tRNA(Val), cytoplasmic + 24 tRNA(Ile), cytoplasmic + 32 tRNA(Leu), cytoplasmic + 6 tRNA(Trp), cytoplasmic + 7 tRNA(Met), cytoplasmic + 3 tRNA(Cys), cytoplasmic + 3 tRNA(His), cytoplasmic + 11 tRNA(Tyr), cytoplasmic + 23 tRNA(Ala), cytoplasmic + 24 tRNA(Asn), cytoplasmic + 12 tRNA(Gln), cytoplasmic + 27 tRNA(Gly), cytoplasmic + 34 tRNA(Lys), cytoplasmic + 10 tRNA(Phe), cytoplasmic + 17 tRNA(Pro), cytoplasmic + 36 tRNA(Ser), cytoplasmic + 23 tRNA(Thr), cytoplasmic + 21 tRNA(Asp), cytoplasmic + KLMA 60271 peptide + 14 s_1583 + 22 s_1591  (cytoplasm)

15495. r_KLMA_60275_peptide_translation
   897 ATP + 1794 H2O + 897 GTP + 31 Val-tRNA(Val) + 36 Ile-tRNA(Ile) + 50 Leu-tRNA(Leu) + 5 Trp-tRNA(Trp) + 10 Met-tRNA(Met) + 11 Cys-tRNA(Cys) + 11 His-tRNA(His) + 19 Tyr-tRNA(Tyr) + 26 Ala-tRNA(Ala) + 20 Asn-tRNA(Asn) + 11 Gln-tRNA(Gln) + 25 Gly-tRNA(Gly) + 31 Lys-tRNA(Lys) + 39 Phe-tRNA(Phe) + 16 Pro-tRNA(Pro) + 27 Ser-tRNA(Ser) + 32 Thr-tRNA(Thr) + 16 Asp-tRNA(Asp) + 14 s_0428 + 18 s_0748 -> 1794 H+ + 897 ADP + 1794 phosphate + 897 GDP + 31 tRNA(Val), cytoplasmic + 36 tRNA(Ile), cytoplasmic + 50 tRNA(Leu), cytoplasmic + 5 tRNA(Trp), cytoplasmic + 10 tRNA(Met), cytoplasmic + 11 tRNA(Cys), cytoplasmic + 11 tRNA(His), cytoplasmic + 19 tRNA(Tyr), cytoplasmic + 26 tRNA(Ala), cytoplasmic + 20 tRNA(Asn), cytoplasmic + 11 tRNA(Gln), cytoplasmic + 25 tRNA(Gly), cytoplasmic + 31 tRNA(Lys), cytoplasmic + 39 tRNA(Phe), cytoplasmic + 16 tRNA(Pro), cytoplasmic + 27 tRNA(Ser), cytoplasmic + 32 tRNA(Thr), cytoplasmic + 16 tRNA(Asp), cytoplasmic + KLMA 60275 peptide + 14 s_1583 + 18 s_1591  (cytoplasm)

15496. r_KLMA_60279_peptide_translation
   729 ATP + 1458 H2O + 729 GTP + 33 Val-tRNA(Val) + 27 Ile-tRNA(Ile) + 27 Leu-tRNA(Leu) + 3 Trp-tRNA(Trp) + 4 Met-tRNA(Met) + 5 Cys-tRNA(Cys) + 7 His-tRNA(His) + 8 Tyr-tRNA(Tyr) + 26 Ala-tRNA(Ala) + 23 Asn-tRNA(Asn) + 12 Gln-tRNA(Gln) + 31 Gly-tRNA(Gly) + 22 Lys-tRNA(Lys) + 13 Phe-tRNA(Phe) + 11 Pro-tRNA(Pro) + 29 Ser-tRNA(Ser) + 23 Thr-tRNA(Thr) + 26 Asp-tRNA(Asp) + 12 s_0428 + 22 s_0748 -> 1458 H+ + 729 ADP + 1458 phosphate + 729 GDP + 33 tRNA(Val), cytoplasmic + 27 tRNA(Ile), cytoplasmic + 27 tRNA(Leu), cytoplasmic + 3 tRNA(Trp), cytoplasmic + 4 tRNA(Met), cytoplasmic + 5 tRNA(Cys), cytoplasmic + 7 tRNA(His), cytoplasmic + 8 tRNA(Tyr), cytoplasmic + 26 tRNA(Ala), cytoplasmic + 23 tRNA(Asn), cytoplasmic + 12 tRNA(Gln), cytoplasmic + 31 tRNA(Gly), cytoplasmic + 22 tRNA(Lys), cytoplasmic + 13 tRNA(Phe), cytoplasmic + 11 tRNA(Pro), cytoplasmic + 29 tRNA(Ser), cytoplasmic + 23 tRNA(Thr), cytoplasmic + 26 tRNA(Asp), cytoplasmic + KLMA 60279 peptide + 12 s_1583 + 22 s_1591  (cytoplasm)

15497. r_KLMA_60281_peptide_translation
   773 ATP + 1546 H2O + 773 GTP + 23 Val-tRNA(Val) + 34 Ile-tRNA(Ile) + 37 Leu-tRNA(Leu) + 5 Trp-tRNA(Trp) + 7 Met-tRNA(Met) + 11 Cys-tRNA(Cys) + 9 His-tRNA(His) + 14 Tyr-tRNA(Tyr) + 19 Ala-tRNA(Ala) + 19 Asn-tRNA(Asn) + 11 Gln-tRNA(Gln) + 19 Gly-tRNA(Gly) + 21 Lys-tRNA(Lys) + 23 Phe-tRNA(Phe) + 17 Pro-tRNA(Pro) + 32 Ser-tRNA(Ser) + 20 Thr-tRNA(Thr) + 22 Asp-tRNA(Asp) + 15 s_0428 + 28 s_0748 -> 1546 H+ + 773 ADP + 1546 phosphate + 773 GDP + 23 tRNA(Val), cytoplasmic + 34 tRNA(Ile), cytoplasmic + 37 tRNA(Leu), cytoplasmic + 5 tRNA(Trp), cytoplasmic + 7 tRNA(Met), cytoplasmic + 11 tRNA(Cys), cytoplasmic + 9 tRNA(His), cytoplasmic + 14 tRNA(Tyr), cytoplasmic + 19 tRNA(Ala), cytoplasmic + 19 tRNA(Asn), cytoplasmic + 11 tRNA(Gln), cytoplasmic + 19 tRNA(Gly), cytoplasmic + 21 tRNA(Lys), cytoplasmic + 23 tRNA(Phe), cytoplasmic + 17 tRNA(Pro), cytoplasmic + 32 tRNA(Ser), cytoplasmic + 20 tRNA(Thr), cytoplasmic + 22 tRNA(Asp), cytoplasmic + KLMA 60281 peptide + 15 s_1583 + 28 s_1591  (cytoplasm)

15498. r_KLMA_60282_peptide_translation
   1191 ATP + 2382 H2O + 1191 GTP + 35 Val-tRNA(Val) + 44 Ile-tRNA(Ile) + 45 Leu-tRNA(Leu) + 6 Trp-tRNA(Trp) + 13 Met-tRNA(Met) + 11 Cys-tRNA(Cys) + 16 His-tRNA(His) + 24 Tyr-tRNA(Tyr) + 30 Ala-tRNA(Ala) + 31 Asn-tRNA(Asn) + 16 Gln-tRNA(Gln) + 36 Gly-tRNA(Gly) + 51 Lys-tRNA(Lys) + 15 Phe-tRNA(Phe) + 36 Pro-tRNA(Pro) + 34 Ser-tRNA(Ser) + 33 Thr-tRNA(Thr) + 42 Asp-tRNA(Asp) + 33 s_0428 + 44 s_0748 -> 2382 H+ + 1191 ADP + 2382 phosphate + 1191 GDP + 35 tRNA(Val), cytoplasmic + 44 tRNA(Ile), cytoplasmic + 45 tRNA(Leu), cytoplasmic + 6 tRNA(Trp), cytoplasmic + 13 tRNA(Met), cytoplasmic + 11 tRNA(Cys), cytoplasmic + 16 tRNA(His), cytoplasmic + 24 tRNA(Tyr), cytoplasmic + 30 tRNA(Ala), cytoplasmic + 31 tRNA(Asn), cytoplasmic + 16 tRNA(Gln), cytoplasmic + 36 tRNA(Gly), cytoplasmic + 51 tRNA(Lys), cytoplasmic + 15 tRNA(Phe), cytoplasmic + 36 tRNA(Pro), cytoplasmic + 34 tRNA(Ser), cytoplasmic + 33 tRNA(Thr), cytoplasmic + 42 tRNA(Asp), cytoplasmic + KLMA 60282 peptide + 33 s_1583 + 44 s_1591  (cytoplasm)

15499. r_KLMA_60284_peptide_translation
   2133 ATP + 4266 H2O + 2133 GTP + 54 Val-tRNA(Val) + 65 Ile-tRNA(Ile) + 109 Leu-tRNA(Leu) + 16 Trp-tRNA(Trp) + 17 Met-tRNA(Met) + 6 Cys-tRNA(Cys) + 18 His-tRNA(His) + 44 Tyr-tRNA(Tyr) + 47 Ala-tRNA(Ala) + 50 Asn-tRNA(Asn) + 58 Gln-tRNA(Gln) + 52 Gly-tRNA(Gly) + 108 Lys-tRNA(Lys) + 40 Phe-tRNA(Phe) + 31 Pro-tRNA(Pro) + 66 Ser-tRNA(Ser) + 53 Thr-tRNA(Thr) + 80 Asp-tRNA(Asp) + 59 s_0428 + 93 s_0748 -> 4266 H+ + 2133 ADP + 4266 phosphate + 2133 GDP + 54 tRNA(Val), cytoplasmic + 65 tRNA(Ile), cytoplasmic + 109 tRNA(Leu), cytoplasmic + 16 tRNA(Trp), cytoplasmic + 17 tRNA(Met), cytoplasmic + 6 tRNA(Cys), cytoplasmic + 18 tRNA(His), cytoplasmic + 44 tRNA(Tyr), cytoplasmic + 47 tRNA(Ala), cytoplasmic + 50 tRNA(Asn), cytoplasmic + 58 tRNA(Gln), cytoplasmic + 52 tRNA(Gly), cytoplasmic + 108 tRNA(Lys), cytoplasmic + 40 tRNA(Phe), cytoplasmic + 31 tRNA(Pro), cytoplasmic + 66 tRNA(Ser), cytoplasmic + 53 tRNA(Thr), cytoplasmic + 80 tRNA(Asp), cytoplasmic + KLMA 60284 peptide + 59 s_1583 + 93 s_1591  (cytoplasm)

15500. r_KLMA_60286_peptide_translation
   821 ATP + 1642 H2O + 821 GTP + 31 Val-tRNA(Val) + 24 Ile-tRNA(Ile) + 28 Leu-tRNA(Leu) + 3 Trp-tRNA(Trp) + 7 Met-tRNA(Met) + 8 Cys-tRNA(Cys) + 8 His-tRNA(His) + 15 Tyr-tRNA(Tyr) + 31 Ala-tRNA(Ala) + 18 Asn-tRNA(Asn) + 15 Gln-tRNA(Gln) + 28 Gly-tRNA(Gly) + 21 Lys-tRNA(Lys) + 23 Phe-tRNA(Phe) + 27 Pro-tRNA(Pro) + 38 Ser-tRNA(Ser) + 28 Thr-tRNA(Thr) + 20 Asp-tRNA(Asp) + 15 s_0428 + 22 s_0748 -> 1642 H+ + 821 ADP + 1642 phosphate + 821 GDP + 31 tRNA(Val), cytoplasmic + 24 tRNA(Ile), cytoplasmic + 28 tRNA(Leu), cytoplasmic + 3 tRNA(Trp), cytoplasmic + 7 tRNA(Met), cytoplasmic + 8 tRNA(Cys), cytoplasmic + 8 tRNA(His), cytoplasmic + 15 tRNA(Tyr), cytoplasmic + 31 tRNA(Ala), cytoplasmic + 18 tRNA(Asn), cytoplasmic + 15 tRNA(Gln), cytoplasmic + 28 tRNA(Gly), cytoplasmic + 21 tRNA(Lys), cytoplasmic + 23 tRNA(Phe), cytoplasmic + 27 tRNA(Pro), cytoplasmic + 38 tRNA(Ser), cytoplasmic + 28 tRNA(Thr), cytoplasmic + 20 tRNA(Asp), cytoplasmic + KLMA 60286 peptide + 15 s_1583 + 22 s_1591  (cytoplasm)

15501. r_KLMA_60294_peptide_translation
   365 ATP + 730 H2O + 365 GTP + 8 Val-tRNA(Val) + 17 Ile-tRNA(Ile) + 21 Leu-tRNA(Leu) + 4 Trp-tRNA(Trp) + 4 Met-tRNA(Met) + Cys-tRNA(Cys) + 4 His-tRNA(His) + 11 Tyr-tRNA(Tyr) + 14 Ala-tRNA(Ala) + 5 Asn-tRNA(Asn) + Gln-tRNA(Gln) + 12 Gly-tRNA(Gly) + 9 Lys-tRNA(Lys) + 8 Phe-tRNA(Phe) + 14 Pro-tRNA(Pro) + 16 Ser-tRNA(Ser) + 11 Thr-tRNA(Thr) + 7 Asp-tRNA(Asp) + 9 s_0428 + 6 s_0748 -> 730 H+ + 365 ADP + 730 phosphate + 365 GDP + 8 tRNA(Val), cytoplasmic + 17 tRNA(Ile), cytoplasmic + 21 tRNA(Leu), cytoplasmic + 4 tRNA(Trp), cytoplasmic + 4 tRNA(Met), cytoplasmic + tRNA(Cys), cytoplasmic + 4 tRNA(His), cytoplasmic + 11 tRNA(Tyr), cytoplasmic + 14 tRNA(Ala), cytoplasmic + 5 tRNA(Asn), cytoplasmic + tRNA(Gln), cytoplasmic + 12 tRNA(Gly), cytoplasmic + 9 tRNA(Lys), cytoplasmic + 8 tRNA(Phe), cytoplasmic + 14 tRNA(Pro), cytoplasmic + 16 tRNA(Ser), cytoplasmic + 11 tRNA(Thr), cytoplasmic + 7 tRNA(Asp), cytoplasmic + KLMA 60294 peptide + 9 s_1583 + 6 s_1591  (cytoplasm)

15502. r_KLMA_60301_peptide_translation
   1001 ATP + 2002 H2O + 1001 GTP + 28 Val-tRNA(Val) + 30 Ile-tRNA(Ile) + 45 Leu-tRNA(Leu) + 6 Trp-tRNA(Trp) + 16 Met-tRNA(Met) + Cys-tRNA(Cys) + 12 His-tRNA(His) + 15 Tyr-tRNA(Tyr) + 24 Ala-tRNA(Ala) + 20 Asn-tRNA(Asn) + 22 Gln-tRNA(Gln) + 29 Gly-tRNA(Gly) + 49 Lys-tRNA(Lys) + 27 Phe-tRNA(Phe) + 19 Pro-tRNA(Pro) + 31 Ser-tRNA(Ser) + 30 Thr-tRNA(Thr) + 40 Asp-tRNA(Asp) + 18 s_0428 + 38 s_0748 -> 2002 H+ + 1001 ADP + 2002 phosphate + 1001 GDP + 28 tRNA(Val), cytoplasmic + 30 tRNA(Ile), cytoplasmic + 45 tRNA(Leu), cytoplasmic + 6 tRNA(Trp), cytoplasmic + 16 tRNA(Met), cytoplasmic + tRNA(Cys), cytoplasmic + 12 tRNA(His), cytoplasmic + 15 tRNA(Tyr), cytoplasmic + 24 tRNA(Ala), cytoplasmic + 20 tRNA(Asn), cytoplasmic + 22 tRNA(Gln), cytoplasmic + 29 tRNA(Gly), cytoplasmic + 49 tRNA(Lys), cytoplasmic + 27 tRNA(Phe), cytoplasmic + 19 tRNA(Pro), cytoplasmic + 31 tRNA(Ser), cytoplasmic + 30 tRNA(Thr), cytoplasmic + 40 tRNA(Asp), cytoplasmic + KLMA 60301 peptide + 18 s_1583 + 38 s_1591  (cytoplasm)

15503. r_KLMA_60317_peptide_translation
   1007 ATP + 2014 H2O + 1007 GTP + 39 Val-tRNA(Val) + 34 Ile-tRNA(Ile) + 54 Leu-tRNA(Leu) + 3 Trp-tRNA(Trp) + 10 Met-tRNA(Met) + 5 Cys-tRNA(Cys) + 17 His-tRNA(His) + 10 Tyr-tRNA(Tyr) + 23 Ala-tRNA(Ala) + 36 Asn-tRNA(Asn) + 15 Gln-tRNA(Gln) + 32 Gly-tRNA(Gly) + 33 Lys-tRNA(Lys) + 21 Phe-tRNA(Phe) + 18 Pro-tRNA(Pro) + 41 Ser-tRNA(Ser) + 29 Thr-tRNA(Thr) + 31 Asp-tRNA(Asp) + 25 s_0428 + 27 s_0748 -> 2014 H+ + 1007 ADP + 2014 phosphate + 1007 GDP + 39 tRNA(Val), cytoplasmic + 34 tRNA(Ile), cytoplasmic + 54 tRNA(Leu), cytoplasmic + 3 tRNA(Trp), cytoplasmic + 10 tRNA(Met), cytoplasmic + 5 tRNA(Cys), cytoplasmic + 17 tRNA(His), cytoplasmic + 10 tRNA(Tyr), cytoplasmic + 23 tRNA(Ala), cytoplasmic + 36 tRNA(Asn), cytoplasmic + 15 tRNA(Gln), cytoplasmic + 32 tRNA(Gly), cytoplasmic + 33 tRNA(Lys), cytoplasmic + 21 tRNA(Phe), cytoplasmic + 18 tRNA(Pro), cytoplasmic + 41 tRNA(Ser), cytoplasmic + 29 tRNA(Thr), cytoplasmic + 31 tRNA(Asp), cytoplasmic + KLMA 60317 peptide + 25 s_1583 + 27 s_1591  (cytoplasm)

15504. r_KLMA_60320_peptide_translation
   643 ATP + 1286 H2O + 643 GTP + 25 Val-tRNA(Val) + 30 Ile-tRNA(Ile) + 31 Leu-tRNA(Leu) + 9 Met-tRNA(Met) + 6 Cys-tRNA(Cys) + 7 His-tRNA(His) + 5 Tyr-tRNA(Tyr) + 33 Ala-tRNA(Ala) + 17 Asn-tRNA(Asn) + 5 Gln-tRNA(Gln) + 15 Gly-tRNA(Gly) + 22 Lys-tRNA(Lys) + 8 Phe-tRNA(Phe) + 11 Pro-tRNA(Pro) + 21 Ser-tRNA(Ser) + 15 Thr-tRNA(Thr) + 25 Asp-tRNA(Asp) + 20 s_0428 + 16 s_0748 -> 1286 H+ + 643 ADP + 1286 phosphate + 643 GDP + 25 tRNA(Val), cytoplasmic + 30 tRNA(Ile), cytoplasmic + 31 tRNA(Leu), cytoplasmic + 9 tRNA(Met), cytoplasmic + 6 tRNA(Cys), cytoplasmic + 7 tRNA(His), cytoplasmic + 5 tRNA(Tyr), cytoplasmic + 33 tRNA(Ala), cytoplasmic + 17 tRNA(Asn), cytoplasmic + 5 tRNA(Gln), cytoplasmic + 15 tRNA(Gly), cytoplasmic + 22 tRNA(Lys), cytoplasmic + 8 tRNA(Phe), cytoplasmic + 11 tRNA(Pro), cytoplasmic + 21 tRNA(Ser), cytoplasmic + 15 tRNA(Thr), cytoplasmic + 25 tRNA(Asp), cytoplasmic + KLMA 60320 peptide + 20 s_1583 + 16 s_1591  (cytoplasm)

15505. r_KLMA_60323_peptide_translation
   1365 ATP + 2730 H2O + 1365 GTP + 57 Val-tRNA(Val) + 33 Ile-tRNA(Ile) + 57 Leu-tRNA(Leu) + 2 Trp-tRNA(Trp) + 21 Met-tRNA(Met) + 7 Cys-tRNA(Cys) + 19 His-tRNA(His) + 20 Tyr-tRNA(Tyr) + 40 Ala-tRNA(Ala) + 34 Asn-tRNA(Asn) + 19 Gln-tRNA(Gln) + 44 Gly-tRNA(Gly) + 28 Lys-tRNA(Lys) + 28 Phe-tRNA(Phe) + 40 Pro-tRNA(Pro) + 71 Ser-tRNA(Ser) + 46 Thr-tRNA(Thr) + 39 Asp-tRNA(Asp) + 40 s_0428 + 37 s_0748 -> 2730 H+ + 1365 ADP + 2730 phosphate + 1365 GDP + 57 tRNA(Val), cytoplasmic + 33 tRNA(Ile), cytoplasmic + 57 tRNA(Leu), cytoplasmic + 2 tRNA(Trp), cytoplasmic + 21 tRNA(Met), cytoplasmic + 7 tRNA(Cys), cytoplasmic + 19 tRNA(His), cytoplasmic + 20 tRNA(Tyr), cytoplasmic + 40 tRNA(Ala), cytoplasmic + 34 tRNA(Asn), cytoplasmic + 19 tRNA(Gln), cytoplasmic + 44 tRNA(Gly), cytoplasmic + 28 tRNA(Lys), cytoplasmic + 28 tRNA(Phe), cytoplasmic + 40 tRNA(Pro), cytoplasmic + 71 tRNA(Ser), cytoplasmic + 46 tRNA(Thr), cytoplasmic + 39 tRNA(Asp), cytoplasmic + KLMA 60323 peptide + 40 s_1583 + 37 s_1591  (cytoplasm)

15506. r_KLMA_60327_peptide_translation
   1357 ATP + 2714 H2O + 1357 GTP + 48 Val-tRNA(Val) + 36 Ile-tRNA(Ile) + 54 Leu-tRNA(Leu) + 6 Trp-tRNA(Trp) + 19 Met-tRNA(Met) + 11 Cys-tRNA(Cys) + 18 His-tRNA(His) + 43 Tyr-tRNA(Tyr) + 46 Ala-tRNA(Ala) + 34 Asn-tRNA(Asn) + 20 Gln-tRNA(Gln) + 38 Gly-tRNA(Gly) + 44 Lys-tRNA(Lys) + 27 Phe-tRNA(Phe) + 45 Pro-tRNA(Pro) + 30 Ser-tRNA(Ser) + 46 Thr-tRNA(Thr) + 48 Asp-tRNA(Asp) + 28 s_0428 + 37 s_0748 -> 2714 H+ + 1357 ADP + 2714 phosphate + 1357 GDP + 48 tRNA(Val), cytoplasmic + 36 tRNA(Ile), cytoplasmic + 54 tRNA(Leu), cytoplasmic + 6 tRNA(Trp), cytoplasmic + 19 tRNA(Met), cytoplasmic + 11 tRNA(Cys), cytoplasmic + 18 tRNA(His), cytoplasmic + 43 tRNA(Tyr), cytoplasmic + 46 tRNA(Ala), cytoplasmic + 34 tRNA(Asn), cytoplasmic + 20 tRNA(Gln), cytoplasmic + 38 tRNA(Gly), cytoplasmic + 44 tRNA(Lys), cytoplasmic + 27 tRNA(Phe), cytoplasmic + 45 tRNA(Pro), cytoplasmic + 30 tRNA(Ser), cytoplasmic + 46 tRNA(Thr), cytoplasmic + 48 tRNA(Asp), cytoplasmic + KLMA 60327 peptide + 28 s_1583 + 37 s_1591  (cytoplasm)

15507. r_KLMA_60335_peptide_translation
   1287 ATP + 2574 H2O + 1287 GTP + 50 Val-tRNA(Val) + 36 Ile-tRNA(Ile) + 63 Leu-tRNA(Leu) + 4 Trp-tRNA(Trp) + 16 Met-tRNA(Met) + 9 Cys-tRNA(Cys) + 14 His-tRNA(His) + 18 Tyr-tRNA(Tyr) + 45 Ala-tRNA(Ala) + 29 Asn-tRNA(Asn) + 21 Gln-tRNA(Gln) + 42 Gly-tRNA(Gly) + 42 Lys-tRNA(Lys) + 26 Phe-tRNA(Phe) + 39 Pro-tRNA(Pro) + 39 Ser-tRNA(Ser) + 33 Thr-tRNA(Thr) + 43 Asp-tRNA(Asp) + 34 s_0428 + 40 s_0748 -> 2574 H+ + 1287 ADP + 2574 phosphate + 1287 GDP + 50 tRNA(Val), cytoplasmic + 36 tRNA(Ile), cytoplasmic + 63 tRNA(Leu), cytoplasmic + 4 tRNA(Trp), cytoplasmic + 16 tRNA(Met), cytoplasmic + 9 tRNA(Cys), cytoplasmic + 14 tRNA(His), cytoplasmic + 18 tRNA(Tyr), cytoplasmic + 45 tRNA(Ala), cytoplasmic + 29 tRNA(Asn), cytoplasmic + 21 tRNA(Gln), cytoplasmic + 42 tRNA(Gly), cytoplasmic + 42 tRNA(Lys), cytoplasmic + 26 tRNA(Phe), cytoplasmic + 39 tRNA(Pro), cytoplasmic + 39 tRNA(Ser), cytoplasmic + 33 tRNA(Thr), cytoplasmic + 43 tRNA(Asp), cytoplasmic + KLMA 60335 peptide + 34 s_1583 + 40 s_1591  (cytoplasm)

15508. r_KLMA_60338_peptide_translation
   751 ATP + 1502 H2O + 751 GTP + 22 Val-tRNA(Val) + 29 Ile-tRNA(Ile) + 32 Leu-tRNA(Leu) + 7 Trp-tRNA(Trp) + 11 Met-tRNA(Met) + 6 Cys-tRNA(Cys) + 12 His-tRNA(His) + 19 Tyr-tRNA(Tyr) + 30 Ala-tRNA(Ala) + 13 Asn-tRNA(Asn) + 12 Gln-tRNA(Gln) + 28 Gly-tRNA(Gly) + 22 Lys-tRNA(Lys) + 21 Phe-tRNA(Phe) + 18 Pro-tRNA(Pro) + 26 Ser-tRNA(Ser) + 19 Thr-tRNA(Thr) + 12 Asp-tRNA(Asp) + 21 s_0428 + 15 s_0748 -> 1502 H+ + 751 ADP + 1502 phosphate + 751 GDP + 22 tRNA(Val), cytoplasmic + 29 tRNA(Ile), cytoplasmic + 32 tRNA(Leu), cytoplasmic + 7 tRNA(Trp), cytoplasmic + 11 tRNA(Met), cytoplasmic + 6 tRNA(Cys), cytoplasmic + 12 tRNA(His), cytoplasmic + 19 tRNA(Tyr), cytoplasmic + 30 tRNA(Ala), cytoplasmic + 13 tRNA(Asn), cytoplasmic + 12 tRNA(Gln), cytoplasmic + 28 tRNA(Gly), cytoplasmic + 22 tRNA(Lys), cytoplasmic + 21 tRNA(Phe), cytoplasmic + 18 tRNA(Pro), cytoplasmic + 26 tRNA(Ser), cytoplasmic + 19 tRNA(Thr), cytoplasmic + 12 tRNA(Asp), cytoplasmic + KLMA 60338 peptide + 21 s_1583 + 15 s_1591  (cytoplasm)

15509. r_KLMA_60357_peptide_translation
   825 ATP + 1650 H2O + 825 GTP + 27 Val-tRNA(Val) + 29 Ile-tRNA(Ile) + 44 Leu-tRNA(Leu) + 4 Trp-tRNA(Trp) + 7 Met-tRNA(Met) + 5 Cys-tRNA(Cys) + 15 His-tRNA(His) + 8 Tyr-tRNA(Tyr) + 16 Ala-tRNA(Ala) + 20 Asn-tRNA(Asn) + 12 Gln-tRNA(Gln) + 24 Gly-tRNA(Gly) + 26 Lys-tRNA(Lys) + 20 Phe-tRNA(Phe) + 26 Pro-tRNA(Pro) + 40 Ser-tRNA(Ser) + 31 Thr-tRNA(Thr) + 21 Asp-tRNA(Asp) + 20 s_0428 + 17 s_0748 -> 1650 H+ + 825 ADP + 1650 phosphate + 825 GDP + 27 tRNA(Val), cytoplasmic + 29 tRNA(Ile), cytoplasmic + 44 tRNA(Leu), cytoplasmic + 4 tRNA(Trp), cytoplasmic + 7 tRNA(Met), cytoplasmic + 5 tRNA(Cys), cytoplasmic + 15 tRNA(His), cytoplasmic + 8 tRNA(Tyr), cytoplasmic + 16 tRNA(Ala), cytoplasmic + 20 tRNA(Asn), cytoplasmic + 12 tRNA(Gln), cytoplasmic + 24 tRNA(Gly), cytoplasmic + 26 tRNA(Lys), cytoplasmic + 20 tRNA(Phe), cytoplasmic + 26 tRNA(Pro), cytoplasmic + 40 tRNA(Ser), cytoplasmic + 31 tRNA(Thr), cytoplasmic + 21 tRNA(Asp), cytoplasmic + KLMA 60357 peptide + 20 s_1583 + 17 s_1591  (cytoplasm)

15510. r_KLMA_60361_peptide_translation
   1181 ATP + 2362 H2O + 1181 GTP + 40 Val-tRNA(Val) + 39 Ile-tRNA(Ile) + 74 Leu-tRNA(Leu) + 20 Trp-tRNA(Trp) + 21 Met-tRNA(Met) + 8 Cys-tRNA(Cys) + 13 His-tRNA(His) + 30 Tyr-tRNA(Tyr) + 31 Ala-tRNA(Ala) + 28 Asn-tRNA(Asn) + 10 Gln-tRNA(Gln) + 30 Gly-tRNA(Gly) + 26 Lys-tRNA(Lys) + 47 Phe-tRNA(Phe) + 28 Pro-tRNA(Pro) + 44 Ser-tRNA(Ser) + 22 Thr-tRNA(Thr) + 23 Asp-tRNA(Asp) + 34 s_0428 + 22 s_0748 -> 2362 H+ + 1181 ADP + 2362 phosphate + 1181 GDP + 40 tRNA(Val), cytoplasmic + 39 tRNA(Ile), cytoplasmic + 74 tRNA(Leu), cytoplasmic + 20 tRNA(Trp), cytoplasmic + 21 tRNA(Met), cytoplasmic + 8 tRNA(Cys), cytoplasmic + 13 tRNA(His), cytoplasmic + 30 tRNA(Tyr), cytoplasmic + 31 tRNA(Ala), cytoplasmic + 28 tRNA(Asn), cytoplasmic + 10 tRNA(Gln), cytoplasmic + 30 tRNA(Gly), cytoplasmic + 26 tRNA(Lys), cytoplasmic + 47 tRNA(Phe), cytoplasmic + 28 tRNA(Pro), cytoplasmic + 44 tRNA(Ser), cytoplasmic + 22 tRNA(Thr), cytoplasmic + 23 tRNA(Asp), cytoplasmic + KLMA 60361 peptide + 34 s_1583 + 22 s_1591  (cytoplasm)

15511. r_KLMA_60370_peptide_translation
   247 ATP + 494 H2O + 247 GTP + 7 Val-tRNA(Val) + 7 Ile-tRNA(Ile) + 12 Leu-tRNA(Leu) + Trp-tRNA(Trp) + 5 Met-tRNA(Met) + Cys-tRNA(Cys) + 4 His-tRNA(His) + 8 Tyr-tRNA(Tyr) + 14 Ala-tRNA(Ala) + 5 Asn-tRNA(Asn) + 6 Gln-tRNA(Gln) + 7 Gly-tRNA(Gly) + 9 Lys-tRNA(Lys) + 6 Phe-tRNA(Phe) + 6 Pro-tRNA(Pro) + 7 Ser-tRNA(Ser) + 7 Thr-tRNA(Thr) + 4 Asp-tRNA(Asp) + 3 s_0428 + 4 s_0748 -> 494 H+ + 247 ADP + 494 phosphate + 247 GDP + 7 tRNA(Val), cytoplasmic + 7 tRNA(Ile), cytoplasmic + 12 tRNA(Leu), cytoplasmic + tRNA(Trp), cytoplasmic + 5 tRNA(Met), cytoplasmic + tRNA(Cys), cytoplasmic + 4 tRNA(His), cytoplasmic + 8 tRNA(Tyr), cytoplasmic + 14 tRNA(Ala), cytoplasmic + 5 tRNA(Asn), cytoplasmic + 6 tRNA(Gln), cytoplasmic + 7 tRNA(Gly), cytoplasmic + 9 tRNA(Lys), cytoplasmic + 6 tRNA(Phe), cytoplasmic + 6 tRNA(Pro), cytoplasmic + 7 tRNA(Ser), cytoplasmic + 7 tRNA(Thr), cytoplasmic + 4 tRNA(Asp), cytoplasmic + KLMA 60370 peptide + 3 s_1583 + 4 s_1591  (cytoplasm)

15512. r_KLMA_60378_peptide_translation
   1287 ATP + 2574 H2O + 1287 GTP + 35 Val-tRNA(Val) + 42 Ile-tRNA(Ile) + 57 Leu-tRNA(Leu) + 13 Trp-tRNA(Trp) + 15 Met-tRNA(Met) + 9 Cys-tRNA(Cys) + 11 His-tRNA(His) + 18 Tyr-tRNA(Tyr) + 42 Ala-tRNA(Ala) + 37 Asn-tRNA(Asn) + 17 Gln-tRNA(Gln) + 40 Gly-tRNA(Gly) + 39 Lys-tRNA(Lys) + 32 Phe-tRNA(Phe) + 36 Pro-tRNA(Pro) + 45 Ser-tRNA(Ser) + 34 Thr-tRNA(Thr) + 47 Asp-tRNA(Asp) + 25 s_0428 + 49 s_0748 -> 2574 H+ + 1287 ADP + 2574 phosphate + 1287 GDP + 35 tRNA(Val), cytoplasmic + 42 tRNA(Ile), cytoplasmic + 57 tRNA(Leu), cytoplasmic + 13 tRNA(Trp), cytoplasmic + 15 tRNA(Met), cytoplasmic + 9 tRNA(Cys), cytoplasmic + 11 tRNA(His), cytoplasmic + 18 tRNA(Tyr), cytoplasmic + 42 tRNA(Ala), cytoplasmic + 37 tRNA(Asn), cytoplasmic + 17 tRNA(Gln), cytoplasmic + 40 tRNA(Gly), cytoplasmic + 39 tRNA(Lys), cytoplasmic + 32 tRNA(Phe), cytoplasmic + 36 tRNA(Pro), cytoplasmic + 45 tRNA(Ser), cytoplasmic + 34 tRNA(Thr), cytoplasmic + 47 tRNA(Asp), cytoplasmic + KLMA 60378 peptide + 25 s_1583 + 49 s_1591  (cytoplasm)

15513. r_KLMA_60382_peptide_translation
   367 ATP + 734 H2O + 367 GTP + 12 Val-tRNA(Val) + 15 Ile-tRNA(Ile) + 11 Leu-tRNA(Leu) + 2 Trp-tRNA(Trp) + 5 Met-tRNA(Met) + 5 Cys-tRNA(Cys) + 6 His-tRNA(His) + 4 Tyr-tRNA(Tyr) + 3 Ala-tRNA(Ala) + 3 Asn-tRNA(Asn) + 6 Gln-tRNA(Gln) + 12 Gly-tRNA(Gly) + 15 Lys-tRNA(Lys) + 10 Phe-tRNA(Phe) + 7 Pro-tRNA(Pro) + 13 Ser-tRNA(Ser) + 11 Thr-tRNA(Thr) + 15 Asp-tRNA(Asp) + 11 s_0428 + 17 s_0748 -> 734 H+ + 367 ADP + 734 phosphate + 367 GDP + 12 tRNA(Val), cytoplasmic + 15 tRNA(Ile), cytoplasmic + 11 tRNA(Leu), cytoplasmic + 2 tRNA(Trp), cytoplasmic + 5 tRNA(Met), cytoplasmic + 5 tRNA(Cys), cytoplasmic + 6 tRNA(His), cytoplasmic + 4 tRNA(Tyr), cytoplasmic + 3 tRNA(Ala), cytoplasmic + 3 tRNA(Asn), cytoplasmic + 6 tRNA(Gln), cytoplasmic + 12 tRNA(Gly), cytoplasmic + 15 tRNA(Lys), cytoplasmic + 10 tRNA(Phe), cytoplasmic + 7 tRNA(Pro), cytoplasmic + 13 tRNA(Ser), cytoplasmic + 11 tRNA(Thr), cytoplasmic + 15 tRNA(Asp), cytoplasmic + KLMA 60382 peptide + 11 s_1583 + 17 s_1591  (cytoplasm)

15514. r_KLMA_60383_peptide_translation
   799 ATP + 1598 H2O + 799 GTP + 40 Val-tRNA(Val) + 22 Ile-tRNA(Ile) + 30 Leu-tRNA(Leu) + 2 Trp-tRNA(Trp) + 5 Met-tRNA(Met) + 4 Cys-tRNA(Cys) + 6 His-tRNA(His) + 7 Tyr-tRNA(Tyr) + 55 Ala-tRNA(Ala) + 18 Asn-tRNA(Asn) + 14 Gln-tRNA(Gln) + 42 Gly-tRNA(Gly) + 25 Lys-tRNA(Lys) + 13 Phe-tRNA(Phe) + 18 Pro-tRNA(Pro) + 27 Ser-tRNA(Ser) + 20 Thr-tRNA(Thr) + 19 Asp-tRNA(Asp) + 13 s_0428 + 19 s_0748 -> 1598 H+ + 799 ADP + 1598 phosphate + 799 GDP + 40 tRNA(Val), cytoplasmic + 22 tRNA(Ile), cytoplasmic + 30 tRNA(Leu), cytoplasmic + 2 tRNA(Trp), cytoplasmic + 5 tRNA(Met), cytoplasmic + 4 tRNA(Cys), cytoplasmic + 6 tRNA(His), cytoplasmic + 7 tRNA(Tyr), cytoplasmic + 55 tRNA(Ala), cytoplasmic + 18 tRNA(Asn), cytoplasmic + 14 tRNA(Gln), cytoplasmic + 42 tRNA(Gly), cytoplasmic + 25 tRNA(Lys), cytoplasmic + 13 tRNA(Phe), cytoplasmic + 18 tRNA(Pro), cytoplasmic + 27 tRNA(Ser), cytoplasmic + 20 tRNA(Thr), cytoplasmic + 19 tRNA(Asp), cytoplasmic + KLMA 60383 peptide + 13 s_1583 + 19 s_1591  (cytoplasm)

15515. r_KLMA_60393_peptide_translation
   1987 ATP + 3974 H2O + 1987 GTP + 46 Val-tRNA(Val) + 65 Ile-tRNA(Ile) + 117 Leu-tRNA(Leu) + 19 Trp-tRNA(Trp) + 14 Met-tRNA(Met) + 12 Cys-tRNA(Cys) + 36 His-tRNA(His) + 38 Tyr-tRNA(Tyr) + 43 Ala-tRNA(Ala) + 50 Asn-tRNA(Asn) + 40 Gln-tRNA(Gln) + 43 Gly-tRNA(Gly) + 74 Lys-tRNA(Lys) + 42 Phe-tRNA(Phe) + 46 Pro-tRNA(Pro) + 78 Ser-tRNA(Ser) + 63 Thr-tRNA(Thr) + 58 Asp-tRNA(Asp) + 41 s_0428 + 68 s_0748 -> 3974 H+ + 1987 ADP + 3974 phosphate + 1987 GDP + 46 tRNA(Val), cytoplasmic + 65 tRNA(Ile), cytoplasmic + 117 tRNA(Leu), cytoplasmic + 19 tRNA(Trp), cytoplasmic + 14 tRNA(Met), cytoplasmic + 12 tRNA(Cys), cytoplasmic + 36 tRNA(His), cytoplasmic + 38 tRNA(Tyr), cytoplasmic + 43 tRNA(Ala), cytoplasmic + 50 tRNA(Asn), cytoplasmic + 40 tRNA(Gln), cytoplasmic + 43 tRNA(Gly), cytoplasmic + 74 tRNA(Lys), cytoplasmic + 42 tRNA(Phe), cytoplasmic + 46 tRNA(Pro), cytoplasmic + 78 tRNA(Ser), cytoplasmic + 63 tRNA(Thr), cytoplasmic + 58 tRNA(Asp), cytoplasmic + KLMA 60393 peptide + 41 s_1583 + 68 s_1591  (cytoplasm)

15516. r_KLMA_60401_peptide_translation
   1025 ATP + 2050 H2O + 1025 GTP + 31 Val-tRNA(Val) + 23 Ile-tRNA(Ile) + 32 Leu-tRNA(Leu) + 8 Trp-tRNA(Trp) + 11 Met-tRNA(Met) + 5 Cys-tRNA(Cys) + 18 His-tRNA(His) + 18 Tyr-tRNA(Tyr) + 39 Ala-tRNA(Ala) + 34 Asn-tRNA(Asn) + 30 Gln-tRNA(Gln) + 31 Gly-tRNA(Gly) + 30 Lys-tRNA(Lys) + 27 Phe-tRNA(Phe) + 36 Pro-tRNA(Pro) + 32 Ser-tRNA(Ser) + 25 Thr-tRNA(Thr) + 31 Asp-tRNA(Asp) + 26 s_0428 + 25 s_0748 -> 2050 H+ + 1025 ADP + 2050 phosphate + 1025 GDP + 31 tRNA(Val), cytoplasmic + 23 tRNA(Ile), cytoplasmic + 32 tRNA(Leu), cytoplasmic + 8 tRNA(Trp), cytoplasmic + 11 tRNA(Met), cytoplasmic + 5 tRNA(Cys), cytoplasmic + 18 tRNA(His), cytoplasmic + 18 tRNA(Tyr), cytoplasmic + 39 tRNA(Ala), cytoplasmic + 34 tRNA(Asn), cytoplasmic + 30 tRNA(Gln), cytoplasmic + 31 tRNA(Gly), cytoplasmic + 30 tRNA(Lys), cytoplasmic + 27 tRNA(Phe), cytoplasmic + 36 tRNA(Pro), cytoplasmic + 32 tRNA(Ser), cytoplasmic + 25 tRNA(Thr), cytoplasmic + 31 tRNA(Asp), cytoplasmic + KLMA 60401 peptide + 26 s_1583 + 25 s_1591  (cytoplasm)

15517. r_KLMA_60406_peptide_translation
   747 ATP + 1494 H2O + 747 GTP + 17 Val-tRNA(Val) + 30 Ile-tRNA(Ile) + 36 Leu-tRNA(Leu) + 3 Trp-tRNA(Trp) + 7 Met-tRNA(Met) + 9 Cys-tRNA(Cys) + 10 His-tRNA(His) + 14 Tyr-tRNA(Tyr) + 17 Ala-tRNA(Ala) + 17 Asn-tRNA(Asn) + 6 Gln-tRNA(Gln) + 26 Gly-tRNA(Gly) + 21 Lys-tRNA(Lys) + 20 Phe-tRNA(Phe) + 15 Pro-tRNA(Pro) + 30 Ser-tRNA(Ser) + 26 Thr-tRNA(Thr) + 24 Asp-tRNA(Asp) + 18 s_0428 + 27 s_0748 -> 1494 H+ + 747 ADP + 1494 phosphate + 747 GDP + 17 tRNA(Val), cytoplasmic + 30 tRNA(Ile), cytoplasmic + 36 tRNA(Leu), cytoplasmic + 3 tRNA(Trp), cytoplasmic + 7 tRNA(Met), cytoplasmic + 9 tRNA(Cys), cytoplasmic + 10 tRNA(His), cytoplasmic + 14 tRNA(Tyr), cytoplasmic + 17 tRNA(Ala), cytoplasmic + 17 tRNA(Asn), cytoplasmic + 6 tRNA(Gln), cytoplasmic + 26 tRNA(Gly), cytoplasmic + 21 tRNA(Lys), cytoplasmic + 20 tRNA(Phe), cytoplasmic + 15 tRNA(Pro), cytoplasmic + 30 tRNA(Ser), cytoplasmic + 26 tRNA(Thr), cytoplasmic + 24 tRNA(Asp), cytoplasmic + KLMA 60406 peptide + 18 s_1583 + 27 s_1591  (cytoplasm)

15518. r_KLMA_60412_peptide_translation
   973 ATP + 1946 H2O + 973 GTP + 34 Val-tRNA(Val) + 33 Ile-tRNA(Ile) + 46 Leu-tRNA(Leu) + 5 Trp-tRNA(Trp) + 15 Met-tRNA(Met) + 4 Cys-tRNA(Cys) + 10 His-tRNA(His) + 17 Tyr-tRNA(Tyr) + 32 Ala-tRNA(Ala) + 18 Asn-tRNA(Asn) + 13 Gln-tRNA(Gln) + 41 Gly-tRNA(Gly) + 40 Lys-tRNA(Lys) + 16 Phe-tRNA(Phe) + 24 Pro-tRNA(Pro) + 22 Ser-tRNA(Ser) + 33 Thr-tRNA(Thr) + 29 Asp-tRNA(Asp) + 15 s_0428 + 39 s_0748 -> 1946 H+ + 973 ADP + 1946 phosphate + 973 GDP + 34 tRNA(Val), cytoplasmic + 33 tRNA(Ile), cytoplasmic + 46 tRNA(Leu), cytoplasmic + 5 tRNA(Trp), cytoplasmic + 15 tRNA(Met), cytoplasmic + 4 tRNA(Cys), cytoplasmic + 10 tRNA(His), cytoplasmic + 17 tRNA(Tyr), cytoplasmic + 32 tRNA(Ala), cytoplasmic + 18 tRNA(Asn), cytoplasmic + 13 tRNA(Gln), cytoplasmic + 41 tRNA(Gly), cytoplasmic + 40 tRNA(Lys), cytoplasmic + 16 tRNA(Phe), cytoplasmic + 24 tRNA(Pro), cytoplasmic + 22 tRNA(Ser), cytoplasmic + 33 tRNA(Thr), cytoplasmic + 29 tRNA(Asp), cytoplasmic + KLMA 60412 peptide + 15 s_1583 + 39 s_1591  (cytoplasm)

15519. r_KLMA_60413_peptide_translation
   1091 ATP + 2182 H2O + 1091 GTP + 29 Val-tRNA(Val) + 30 Ile-tRNA(Ile) + 47 Leu-tRNA(Leu) + 12 Trp-tRNA(Trp) + 6 Met-tRNA(Met) + 4 Cys-tRNA(Cys) + 10 His-tRNA(His) + 33 Tyr-tRNA(Tyr) + 21 Ala-tRNA(Ala) + 25 Asn-tRNA(Asn) + 23 Gln-tRNA(Gln) + 38 Gly-tRNA(Gly) + 38 Lys-tRNA(Lys) + 35 Phe-tRNA(Phe) + 32 Pro-tRNA(Pro) + 33 Ser-tRNA(Ser) + 34 Thr-tRNA(Thr) + 39 Asp-tRNA(Asp) + 21 s_0428 + 35 s_0748 -> 2182 H+ + 1091 ADP + 2182 phosphate + 1091 GDP + 29 tRNA(Val), cytoplasmic + 30 tRNA(Ile), cytoplasmic + 47 tRNA(Leu), cytoplasmic + 12 tRNA(Trp), cytoplasmic + 6 tRNA(Met), cytoplasmic + 4 tRNA(Cys), cytoplasmic + 10 tRNA(His), cytoplasmic + 33 tRNA(Tyr), cytoplasmic + 21 tRNA(Ala), cytoplasmic + 25 tRNA(Asn), cytoplasmic + 23 tRNA(Gln), cytoplasmic + 38 tRNA(Gly), cytoplasmic + 38 tRNA(Lys), cytoplasmic + 35 tRNA(Phe), cytoplasmic + 32 tRNA(Pro), cytoplasmic + 33 tRNA(Ser), cytoplasmic + 34 tRNA(Thr), cytoplasmic + 39 tRNA(Asp), cytoplasmic + KLMA 60413 peptide + 21 s_1583 + 35 s_1591  (cytoplasm)

15520. r_KLMA_60414_peptide_translation
   1053 ATP + 2106 H2O + 1053 GTP + 43 Val-tRNA(Val) + 45 Ile-tRNA(Ile) + 54 Leu-tRNA(Leu) + 4 Trp-tRNA(Trp) + 24 Met-tRNA(Met) + 13 Cys-tRNA(Cys) + 10 His-tRNA(His) + 23 Tyr-tRNA(Tyr) + 47 Ala-tRNA(Ala) + 19 Asn-tRNA(Asn) + 11 Gln-tRNA(Gln) + 34 Gly-tRNA(Gly) + 35 Lys-tRNA(Lys) + 28 Phe-tRNA(Phe) + 15 Pro-tRNA(Pro) + 42 Ser-tRNA(Ser) + 25 Thr-tRNA(Thr) + 17 Asp-tRNA(Asp) + 14 s_0428 + 23 s_0748 -> 2106 H+ + 1053 ADP + 2106 phosphate + 1053 GDP + 43 tRNA(Val), cytoplasmic + 45 tRNA(Ile), cytoplasmic + 54 tRNA(Leu), cytoplasmic + 4 tRNA(Trp), cytoplasmic + 24 tRNA(Met), cytoplasmic + 13 tRNA(Cys), cytoplasmic + 10 tRNA(His), cytoplasmic + 23 tRNA(Tyr), cytoplasmic + 47 tRNA(Ala), cytoplasmic + 19 tRNA(Asn), cytoplasmic + 11 tRNA(Gln), cytoplasmic + 34 tRNA(Gly), cytoplasmic + 35 tRNA(Lys), cytoplasmic + 28 tRNA(Phe), cytoplasmic + 15 tRNA(Pro), cytoplasmic + 42 tRNA(Ser), cytoplasmic + 25 tRNA(Thr), cytoplasmic + 17 tRNA(Asp), cytoplasmic + KLMA 60414 peptide + 14 s_1583 + 23 s_1591  (cytoplasm)

15521. r_KLMA_60415_peptide_translation
   1091 ATP + 2182 H2O + 1091 GTP + 33 Val-tRNA(Val) + 27 Ile-tRNA(Ile) + 46 Leu-tRNA(Leu) + 11 Trp-tRNA(Trp) + 5 Met-tRNA(Met) + 5 Cys-tRNA(Cys) + 11 His-tRNA(His) + 33 Tyr-tRNA(Tyr) + 24 Ala-tRNA(Ala) + 25 Asn-tRNA(Asn) + 22 Gln-tRNA(Gln) + 35 Gly-tRNA(Gly) + 40 Lys-tRNA(Lys) + 35 Phe-tRNA(Phe) + 31 Pro-tRNA(Pro) + 33 Ser-tRNA(Ser) + 33 Thr-tRNA(Thr) + 38 Asp-tRNA(Asp) + 20 s_0428 + 38 s_0748 -> 2182 H+ + 1091 ADP + 2182 phosphate + 1091 GDP + 33 tRNA(Val), cytoplasmic + 27 tRNA(Ile), cytoplasmic + 46 tRNA(Leu), cytoplasmic + 11 tRNA(Trp), cytoplasmic + 5 tRNA(Met), cytoplasmic + 5 tRNA(Cys), cytoplasmic + 11 tRNA(His), cytoplasmic + 33 tRNA(Tyr), cytoplasmic + 24 tRNA(Ala), cytoplasmic + 25 tRNA(Asn), cytoplasmic + 22 tRNA(Gln), cytoplasmic + 35 tRNA(Gly), cytoplasmic + 40 tRNA(Lys), cytoplasmic + 35 tRNA(Phe), cytoplasmic + 31 tRNA(Pro), cytoplasmic + 33 tRNA(Ser), cytoplasmic + 33 tRNA(Thr), cytoplasmic + 38 tRNA(Asp), cytoplasmic + KLMA 60415 peptide + 20 s_1583 + 38 s_1591  (cytoplasm)

15522. r_KLMA_60417_peptide_translation
   1073 ATP + 2146 H2O + 1073 GTP + 44 Val-tRNA(Val) + 35 Ile-tRNA(Ile) + 41 Leu-tRNA(Leu) + 10 Trp-tRNA(Trp) + 23 Met-tRNA(Met) + 11 Cys-tRNA(Cys) + 10 His-tRNA(His) + 23 Tyr-tRNA(Tyr) + 38 Ala-tRNA(Ala) + 19 Asn-tRNA(Asn) + 19 Gln-tRNA(Gln) + 19 Gly-tRNA(Gly) + 44 Lys-tRNA(Lys) + 29 Phe-tRNA(Phe) + 29 Pro-tRNA(Pro) + 33 Ser-tRNA(Ser) + 27 Thr-tRNA(Thr) + 33 Asp-tRNA(Asp) + 18 s_0428 + 31 s_0748 -> 2146 H+ + 1073 ADP + 2146 phosphate + 1073 GDP + 44 tRNA(Val), cytoplasmic + 35 tRNA(Ile), cytoplasmic + 41 tRNA(Leu), cytoplasmic + 10 tRNA(Trp), cytoplasmic + 23 tRNA(Met), cytoplasmic + 11 tRNA(Cys), cytoplasmic + 10 tRNA(His), cytoplasmic + 23 tRNA(Tyr), cytoplasmic + 38 tRNA(Ala), cytoplasmic + 19 tRNA(Asn), cytoplasmic + 19 tRNA(Gln), cytoplasmic + 19 tRNA(Gly), cytoplasmic + 44 tRNA(Lys), cytoplasmic + 29 tRNA(Phe), cytoplasmic + 29 tRNA(Pro), cytoplasmic + 33 tRNA(Ser), cytoplasmic + 27 tRNA(Thr), cytoplasmic + 33 tRNA(Asp), cytoplasmic + KLMA 60417 peptide + 18 s_1583 + 31 s_1591  (cytoplasm)

15523. r_KLMA_60419_peptide_translation
   1057 ATP + 2114 H2O + 1057 GTP + 38 Val-tRNA(Val) + 50 Ile-tRNA(Ile) + 80 Leu-tRNA(Leu) + 5 Trp-tRNA(Trp) + 15 Met-tRNA(Met) + 4 Cys-tRNA(Cys) + 7 His-tRNA(His) + 17 Tyr-tRNA(Tyr) + 34 Ala-tRNA(Ala) + 23 Asn-tRNA(Asn) + 9 Gln-tRNA(Gln) + 25 Gly-tRNA(Gly) + 26 Lys-tRNA(Lys) + 40 Phe-tRNA(Phe) + 27 Pro-tRNA(Pro) + 49 Ser-tRNA(Ser) + 29 Thr-tRNA(Thr) + 18 Asp-tRNA(Asp) + 13 s_0428 + 19 s_0748 -> 2114 H+ + 1057 ADP + 2114 phosphate + 1057 GDP + 38 tRNA(Val), cytoplasmic + 50 tRNA(Ile), cytoplasmic + 80 tRNA(Leu), cytoplasmic + 5 tRNA(Trp), cytoplasmic + 15 tRNA(Met), cytoplasmic + 4 tRNA(Cys), cytoplasmic + 7 tRNA(His), cytoplasmic + 17 tRNA(Tyr), cytoplasmic + 34 tRNA(Ala), cytoplasmic + 23 tRNA(Asn), cytoplasmic + 9 tRNA(Gln), cytoplasmic + 25 tRNA(Gly), cytoplasmic + 26 tRNA(Lys), cytoplasmic + 40 tRNA(Phe), cytoplasmic + 27 tRNA(Pro), cytoplasmic + 49 tRNA(Ser), cytoplasmic + 29 tRNA(Thr), cytoplasmic + 18 tRNA(Asp), cytoplasmic + KLMA 60419 peptide + 13 s_1583 + 19 s_1591  (cytoplasm)

15524. r_KLMA_60420_peptide_translation
   989 ATP + 1978 H2O + 989 GTP + 41 Val-tRNA(Val) + 38 Ile-tRNA(Ile) + 41 Leu-tRNA(Leu) + Trp-tRNA(Trp) + 11 Met-tRNA(Met) + 4 Cys-tRNA(Cys) + 12 His-tRNA(His) + 14 Tyr-tRNA(Tyr) + 46 Ala-tRNA(Ala) + 15 Asn-tRNA(Asn) + 13 Gln-tRNA(Gln) + 54 Gly-tRNA(Gly) + 43 Lys-tRNA(Lys) + 15 Phe-tRNA(Phe) + 16 Pro-tRNA(Pro) + 28 Ser-tRNA(Ser) + 25 Thr-tRNA(Thr) + 22 Asp-tRNA(Asp) + 16 s_0428 + 39 s_0748 -> 1978 H+ + 989 ADP + 1978 phosphate + 989 GDP + 41 tRNA(Val), cytoplasmic + 38 tRNA(Ile), cytoplasmic + 41 tRNA(Leu), cytoplasmic + tRNA(Trp), cytoplasmic + 11 tRNA(Met), cytoplasmic + 4 tRNA(Cys), cytoplasmic + 12 tRNA(His), cytoplasmic + 14 tRNA(Tyr), cytoplasmic + 46 tRNA(Ala), cytoplasmic + 15 tRNA(Asn), cytoplasmic + 13 tRNA(Gln), cytoplasmic + 54 tRNA(Gly), cytoplasmic + 43 tRNA(Lys), cytoplasmic + 15 tRNA(Phe), cytoplasmic + 16 tRNA(Pro), cytoplasmic + 28 tRNA(Ser), cytoplasmic + 25 tRNA(Thr), cytoplasmic + 22 tRNA(Asp), cytoplasmic + KLMA 60420 peptide + 16 s_1583 + 39 s_1591  (cytoplasm)

15525. r_KLMA_60423_peptide_translation
   1063 ATP + 2126 H2O + 1063 GTP + 34 Val-tRNA(Val) + 38 Ile-tRNA(Ile) + 44 Leu-tRNA(Leu) + 7 Trp-tRNA(Trp) + 16 Met-tRNA(Met) + 8 Cys-tRNA(Cys) + 10 His-tRNA(His) + 24 Tyr-tRNA(Tyr) + 27 Ala-tRNA(Ala) + 24 Asn-tRNA(Asn) + 13 Gln-tRNA(Gln) + 31 Gly-tRNA(Gly) + 38 Lys-tRNA(Lys) + 26 Phe-tRNA(Phe) + 29 Pro-tRNA(Pro) + 29 Ser-tRNA(Ser) + 37 Thr-tRNA(Thr) + 41 Asp-tRNA(Asp) + 22 s_0428 + 33 s_0748 -> 2126 H+ + 1063 ADP + 2126 phosphate + 1063 GDP + 34 tRNA(Val), cytoplasmic + 38 tRNA(Ile), cytoplasmic + 44 tRNA(Leu), cytoplasmic + 7 tRNA(Trp), cytoplasmic + 16 tRNA(Met), cytoplasmic + 8 tRNA(Cys), cytoplasmic + 10 tRNA(His), cytoplasmic + 24 tRNA(Tyr), cytoplasmic + 27 tRNA(Ala), cytoplasmic + 24 tRNA(Asn), cytoplasmic + 13 tRNA(Gln), cytoplasmic + 31 tRNA(Gly), cytoplasmic + 38 tRNA(Lys), cytoplasmic + 26 tRNA(Phe), cytoplasmic + 29 tRNA(Pro), cytoplasmic + 29 tRNA(Ser), cytoplasmic + 37 tRNA(Thr), cytoplasmic + 41 tRNA(Asp), cytoplasmic + KLMA 60423 peptide + 22 s_1583 + 33 s_1591  (cytoplasm)

15526. r_KLMA_60425_peptide_translation
   721 ATP + 1442 H2O + 721 GTP + 24 Val-tRNA(Val) + 17 Ile-tRNA(Ile) + 30 Leu-tRNA(Leu) + 3 Trp-tRNA(Trp) + 3 Met-tRNA(Met) + Cys-tRNA(Cys) + 11 His-tRNA(His) + 13 Tyr-tRNA(Tyr) + 26 Ala-tRNA(Ala) + 20 Asn-tRNA(Asn) + 10 Gln-tRNA(Gln) + 23 Gly-tRNA(Gly) + 31 Lys-tRNA(Lys) + 22 Phe-tRNA(Phe) + 19 Pro-tRNA(Pro) + 25 Ser-tRNA(Ser) + 28 Thr-tRNA(Thr) + 20 Asp-tRNA(Asp) + 10 s_0428 + 24 s_0748 -> 1442 H+ + 721 ADP + 1442 phosphate + 721 GDP + 24 tRNA(Val), cytoplasmic + 17 tRNA(Ile), cytoplasmic + 30 tRNA(Leu), cytoplasmic + 3 tRNA(Trp), cytoplasmic + 3 tRNA(Met), cytoplasmic + tRNA(Cys), cytoplasmic + 11 tRNA(His), cytoplasmic + 13 tRNA(Tyr), cytoplasmic + 26 tRNA(Ala), cytoplasmic + 20 tRNA(Asn), cytoplasmic + 10 tRNA(Gln), cytoplasmic + 23 tRNA(Gly), cytoplasmic + 31 tRNA(Lys), cytoplasmic + 22 tRNA(Phe), cytoplasmic + 19 tRNA(Pro), cytoplasmic + 25 tRNA(Ser), cytoplasmic + 28 tRNA(Thr), cytoplasmic + 20 tRNA(Asp), cytoplasmic + KLMA 60425 peptide + 10 s_1583 + 24 s_1591  (cytoplasm)

15527. r_KLMA_60426_peptide_translation
   781 ATP + 1562 H2O + 781 GTP + 24 Val-tRNA(Val) + 28 Ile-tRNA(Ile) + 38 Leu-tRNA(Leu) + 5 Trp-tRNA(Trp) + 14 Met-tRNA(Met) + 8 Cys-tRNA(Cys) + 12 His-tRNA(His) + 14 Tyr-tRNA(Tyr) + 20 Ala-tRNA(Ala) + 18 Asn-tRNA(Asn) + 12 Gln-tRNA(Gln) + 24 Gly-tRNA(Gly) + 25 Lys-tRNA(Lys) + 22 Phe-tRNA(Phe) + 14 Pro-tRNA(Pro) + 27 Ser-tRNA(Ser) + 17 Thr-tRNA(Thr) + 18 Asp-tRNA(Asp) + 18 s_0428 + 32 s_0748 -> 1562 H+ + 781 ADP + 1562 phosphate + 781 GDP + 24 tRNA(Val), cytoplasmic + 28 tRNA(Ile), cytoplasmic + 38 tRNA(Leu), cytoplasmic + 5 tRNA(Trp), cytoplasmic + 14 tRNA(Met), cytoplasmic + 8 tRNA(Cys), cytoplasmic + 12 tRNA(His), cytoplasmic + 14 tRNA(Tyr), cytoplasmic + 20 tRNA(Ala), cytoplasmic + 18 tRNA(Asn), cytoplasmic + 12 tRNA(Gln), cytoplasmic + 24 tRNA(Gly), cytoplasmic + 25 tRNA(Lys), cytoplasmic + 22 tRNA(Phe), cytoplasmic + 14 tRNA(Pro), cytoplasmic + 27 tRNA(Ser), cytoplasmic + 17 tRNA(Thr), cytoplasmic + 18 tRNA(Asp), cytoplasmic + KLMA 60426 peptide + 18 s_1583 + 32 s_1591  (cytoplasm)

15528. r_KLMA_60427_peptide_translation
   801 ATP + 1602 H2O + 801 GTP + 28 Val-tRNA(Val) + 26 Ile-tRNA(Ile) + 33 Leu-tRNA(Leu) + 2 Trp-tRNA(Trp) + 5 Met-tRNA(Met) + 5 Cys-tRNA(Cys) + 9 His-tRNA(His) + 12 Tyr-tRNA(Tyr) + 40 Ala-tRNA(Ala) + 17 Asn-tRNA(Asn) + 17 Gln-tRNA(Gln) + 32 Gly-tRNA(Gly) + 34 Lys-tRNA(Lys) + 19 Phe-tRNA(Phe) + 15 Pro-tRNA(Pro) + 32 Ser-tRNA(Ser) + 17 Thr-tRNA(Thr) + 21 Asp-tRNA(Asp) + 10 s_0428 + 26 s_0748 -> 1602 H+ + 801 ADP + 1602 phosphate + 801 GDP + 28 tRNA(Val), cytoplasmic + 26 tRNA(Ile), cytoplasmic + 33 tRNA(Leu), cytoplasmic + 2 tRNA(Trp), cytoplasmic + 5 tRNA(Met), cytoplasmic + 5 tRNA(Cys), cytoplasmic + 9 tRNA(His), cytoplasmic + 12 tRNA(Tyr), cytoplasmic + 40 tRNA(Ala), cytoplasmic + 17 tRNA(Asn), cytoplasmic + 17 tRNA(Gln), cytoplasmic + 32 tRNA(Gly), cytoplasmic + 34 tRNA(Lys), cytoplasmic + 19 tRNA(Phe), cytoplasmic + 15 tRNA(Pro), cytoplasmic + 32 tRNA(Ser), cytoplasmic + 17 tRNA(Thr), cytoplasmic + 21 tRNA(Asp), cytoplasmic + KLMA 60427 peptide + 10 s_1583 + 26 s_1591  (cytoplasm)

15529. r_KLMA_60434_peptide_translation
   575 ATP + 1150 H2O + 575 GTP + 28 Val-tRNA(Val) + 18 Ile-tRNA(Ile) + 24 Leu-tRNA(Leu) + 11 Met-tRNA(Met) + 6 Cys-tRNA(Cys) + 3 His-tRNA(His) + 7 Tyr-tRNA(Tyr) + 33 Ala-tRNA(Ala) + 8 Asn-tRNA(Asn) + 5 Gln-tRNA(Gln) + 27 Gly-tRNA(Gly) + 23 Lys-tRNA(Lys) + 5 Phe-tRNA(Phe) + 13 Pro-tRNA(Pro) + 22 Ser-tRNA(Ser) + 17 Thr-tRNA(Thr) + 2 Asp-tRNA(Asp) + 7 s_0428 + 28 s_0748 -> 1150 H+ + 575 ADP + 1150 phosphate + 575 GDP + 28 tRNA(Val), cytoplasmic + 18 tRNA(Ile), cytoplasmic + 24 tRNA(Leu), cytoplasmic + 11 tRNA(Met), cytoplasmic + 6 tRNA(Cys), cytoplasmic + 3 tRNA(His), cytoplasmic + 7 tRNA(Tyr), cytoplasmic + 33 tRNA(Ala), cytoplasmic + 8 tRNA(Asn), cytoplasmic + 5 tRNA(Gln), cytoplasmic + 27 tRNA(Gly), cytoplasmic + 23 tRNA(Lys), cytoplasmic + 5 tRNA(Phe), cytoplasmic + 13 tRNA(Pro), cytoplasmic + 22 tRNA(Ser), cytoplasmic + 17 tRNA(Thr), cytoplasmic + 2 tRNA(Asp), cytoplasmic + KLMA 60434 peptide + 7 s_1583 + 28 s_1591  (cytoplasm)